Metabolism of xenobiotics by cytochrome P450 in an organism or community that the file does not name
Subsystem of Model Exported from COBRA Toolbox (emilpaulitz/PCM), a genome-scale metabolic model of an organism or community that the file does not name. It holds 38 reactions and 4 genes.

- Glutathione + H+, proton + (1R,2S)-Naphthalene 1,2-oxide → (1R)-Hydroxy-(2R)-glutathionyl-1,2-dihydronaphthalene in the chloroplast. (1R)-hydroxy-(2R)-glutathionyl-1,2-dihydronaphthalene glutathione-lyase (epoxide-forming), encoded by ATShahdara_2G45560. Imported from aragem model, gpr from Uniprot
- Glutathione + H+, proton + (1R,2S)-Naphthalene 1,2-oxide → (1R)-Hydroxy-(2R)-glutathionyl-1,2-dihydronaphthalene in the chloroplast. (1R)-hydroxy-(2R)-glutathionyl-1,2-dihydronaphthalene glutathione-lyase (epoxide-forming), encoded by ATShahdara_3G50770. Imported from aragem model, gpr from Uniprot
- Glutathione + H+, proton + (1S,2R)-Naphthalene 1,2-oxide → (1R)-Glutathionyl-(2R)-hydroxy-1,2-dihydronaphthalene in the chloroplast. (1R)-glutathionyl-(2R)-hydroxy-1,2-dihydronaphthalene glutathione-lyase (epoxide-forming), encoded by ATShahdara_2G45560. Imported from aragem model, gpr from Uniprot
- Glutathione + H+, proton + (1S,2R)-Naphthalene 1,2-oxide → (1R)-Glutathionyl-(2R)-hydroxy-1,2-dihydronaphthalene in the chloroplast. (1R)-glutathionyl-(2R)-hydroxy-1,2-dihydronaphthalene glutathione-lyase (epoxide-forming), encoded by ATShahdara_3G50770. Imported from aragem model, gpr from Uniprot
- Glutathione + H+, proton + (1S,2R)-Naphthalene 1,2-oxide → (1S)-Hydroxy-(2S)-glutathionyl-1,2-dihydronaphthalene in the chloroplast. (1S)-hydroxy-(2S)-glutathionyl-1,2-dihydronaphthalene glutathione-lyase (epoxide-forming), encoded by ATShahdara_2G45560. Imported from aragem model, gpr from Uniprot
- Glutathione + H+, proton + (1S,2R)-Naphthalene 1,2-oxide → (1S)-Hydroxy-(2S)-glutathionyl-1,2-dihydronaphthalene in the chloroplast. (1S)-hydroxy-(2S)-glutathionyl-1,2-dihydronaphthalene glutathione-lyase (epoxide-forming), encoded by ATShahdara_3G50770. Imported from aragem model, gpr from Uniprot
- Glutathione + H+, proton + 1-Nitronaphthalene-7,8-oxide → 1-Nitro-7-hydroxy-8-glutathionyl-7,8-dihydronaphthalene in the chloroplast. 1-nitro-7-hydroxy-8-glutathionyl-7,8-dihydronaphthalene glutathione-lyase (epoxide-forming), encoded by ATShahdara_2G45560. Imported from aragem model, gpr from Uniprot
- Glutathione + H+, proton + 1-Nitronaphthalene-7,8-oxide → 1-Nitro-7-hydroxy-8-glutathionyl-7,8-dihydronaphthalene in the chloroplast. 1-nitro-7-hydroxy-8-glutathionyl-7,8-dihydronaphthalene glutathione-lyase (epoxide-forming), encoded by ATShahdara_3G50770. Imported from aragem model, gpr from Uniprot
- Glutathione + H+, proton + 1-Nitronaphthalene-7,8-oxide → 1-Nitro-7-glutathionyl-8-hydroxy-7,8-dihydronaphthalene in the chloroplast. 1-nitro-7-glutathionyl-8-hydroxy-7,8-dihydronaphthalene glutathione-lyase (epoxide-forming), encoded by ATShahdara_2G45560. Imported from aragem model, gpr from Uniprot
- Glutathione + H+, proton + 1-Nitronaphthalene-7,8-oxide → 1-Nitro-7-glutathionyl-8-hydroxy-7,8-dihydronaphthalene in the chloroplast. 1-nitro-7-glutathionyl-8-hydroxy-7,8-dihydronaphthalene glutathione-lyase (epoxide-forming), encoded by ATShahdara_3G50770. Imported from aragem model, gpr from Uniprot
- Glutathione + H+, proton + 1-Nitronaphthalene-5,6-oxide → 1-Nitro-5-hydroxy-6-glutathionyl-5,6-dihydronaphthalene in the chloroplast. 1-nitro-5-hydroxy-6-glutathionyl-5,6-dihydronaphthalene glutathione-lyase (epoxide-forming), encoded by ATShahdara_2G45560. Imported from aragem model, gpr from Uniprot
- Glutathione + H+, proton + 1-Nitronaphthalene-5,6-oxide → 1-Nitro-5-hydroxy-6-glutathionyl-5,6-dihydronaphthalene in the chloroplast. 1-nitro-5-hydroxy-6-glutathionyl-5,6-dihydronaphthalene glutathione-lyase (epoxide-forming), encoded by ATShahdara_3G50770. Imported from aragem model, gpr from Uniprot
- Glutathione + H+, proton + 1-Nitronaphthalene-5,6-oxide → 1-Nitro-5-glutathionyl-6-hydroxy-5,6-dihydronaphthalene in the chloroplast. 1-nitro-5-glutathionyl-6-hydroxy-5,6-dihydronaphthalene glutathione-lyase (epoxide-forming), encoded by ATShahdara_2G45560. Imported from aragem model, gpr from Uniprot
- Glutathione + H+, proton + 1-Nitronaphthalene-5,6-oxide → 1-Nitro-5-glutathionyl-6-hydroxy-5,6-dihydronaphthalene in the chloroplast. 1-nitro-5-glutathionyl-6-hydroxy-5,6-dihydronaphthalene glutathione-lyase (epoxide-forming), encoded by ATShahdara_3G50770. Imported from aragem model, gpr from Uniprot
- Glutathione + H+, proton + Bromobenzene-3,4-oxide → 3,4-Dihydro-3-hydroxy-4-S-glutathionyl bromobenzene in the chloroplast. 3,4-dihydro-3-hydroxy-4-S-glutathionyl bromobenzene glutathione-lyase (epoxide-forming), encoded by ATShahdara_2G45560. Imported from aragem model, gpr from Uniprot
- Glutathione + H+, proton + Bromobenzene-3,4-oxide → 3,4-Dihydro-3-hydroxy-4-S-glutathionyl bromobenzene in the chloroplast. 3,4-dihydro-3-hydroxy-4-S-glutathionyl bromobenzene glutathione-lyase (epoxide-forming), encoded by ATShahdara_3G50770. Imported from aragem model, gpr from Uniprot
- Glutathione + H+, proton + Bromobenzene-2,3-oxide → 2,3-Dihydro-2-S-glutathionyl-3-hydroxy bromobenzene in the chloroplast. 2,3-dihydro-2-S-glutathionyl-3-hydroxy bromobenzene glutathione-lyase (epoxide-forming), encoded by ATShahdara_2G45560. Imported from aragem model, gpr from Uniprot
- Glutathione + H+, proton + Bromobenzene-2,3-oxide → 2,3-Dihydro-2-S-glutathionyl-3-hydroxy bromobenzene in the chloroplast. 2,3-dihydro-2-S-glutathionyl-3-hydroxy bromobenzene glutathione-lyase (epoxide-forming), encoded by ATShahdara_3G50770. Imported from aragem model, gpr from Uniprot
- Glutathione + H+, proton + Benzo[a]pyrene-4,5-oxide → 4,5-Dihydro-4-hydroxy-5-S-glutathionyl-benzo[a]pyrene in the chloroplast. 4,5-dihydro-4-hydroxy-5-S-glutathionyl-benzo[a]pyrene glutathione-lyase (epoxide-forming), encoded by ATShahdara_2G45560. Imported from aragem model, gpr from Uniprot
- Glutathione + H+, proton + Benzo[a]pyrene-4,5-oxide → 4,5-Dihydro-4-hydroxy-5-S-glutathionyl-benzo[a]pyrene in the chloroplast. 4,5-dihydro-4-hydroxy-5-S-glutathionyl-benzo[a]pyrene glutathione-lyase (epoxide-forming), encoded by ATShahdara_3G50770. Imported from aragem model, gpr from Uniprot
- Glutathione + H+, proton + 2,2-Dichloroacetaldehyde → S-(2,2-Dichloro-1-hydroxy)ethyl glutathione in the chloroplast. S-(2,2-dichloro-1-hydroxy)ethyl-glutathione 2,2-dichloroacetaldehyde-lyase (glutathione-forming), encoded by ATShahdara_2G45560. Imported from aragem model, gpr from Uniprot
- Glutathione + H+, proton + 2,2-Dichloroacetaldehyde → S-(2,2-Dichloro-1-hydroxy)ethyl glutathione in the chloroplast. S-(2,2-dichloro-1-hydroxy)ethyl-glutathione 2,2-dichloroacetaldehyde-lyase (glutathione-forming), encoded by ATShahdara_3G50770. Imported from aragem model, gpr from Uniprot
- Glutathione + H+, proton + 1,1-Dichloroethylene epoxide → Hydrochloric acid + 2-(S-Glutathionyl)acetyl chloride in the chloroplast. 1,1-dichloroethylene-epoxide:glutathione S-(chloroepoxyethyl)transferase [2-(S-glutathionyl)acetyl-chloride-forming], encoded by ATShahdara_2G45560. Imported from aragem model, gpr from Uniprot
- Glutathione + H+, proton + 2-(S-Glutathionyl)acetyl chloride → Hydrochloric acid + 2-(S-Glutathionyl)acetyl glutathione in the chloroplast. 2-(S-glutathionyl)acetyl-chloride:glutathione 2-(S-glutathionyl)acetyltransferase, encoded by ATShahdara_2G45560. Imported from aragem model, gpr from Uniprot
- Glutathione + H+, proton + 2-(S-Glutathionyl)acetyl chloride → Hydrochloric acid + 2-(S-Glutathionyl)acetyl glutathione in the chloroplast. 2-(S-glutathionyl)acetyl-chloride:glutathione 2-(S-glutathionyl)acetyltransferase, encoded by ATShahdara_3G50770. Imported from aragem model, gpr from Uniprot
- Glutathione + H+, proton + 1,1-Dichloroethylene epoxide → Hydrochloric acid + 2-(S-Glutathionyl)acetyl chloride in the chloroplast. 1,1-dichloroethylene-epoxide:glutathione S-(chloroepoxyethyl)transferase [2-(S-glutathionyl)acetyl-chloride-forming], encoded by ATShahdara_3G50770. Imported from aragem model, gpr from Uniprot
- Glutathione + H+, proton + Chloroacetyl chloride → Hydrochloric acid + S-(2-Chloroacetyl)glutathione in the chloroplast. chloroacetyl-chloride:glutathione S-chloroacetyltransferase, encoded by ATShahdara_2G45560. Imported from aragem model, gpr from Uniprot
- Glutathione + H+, proton + Chloroacetyl chloride → Hydrochloric acid + S-(2-Chloroacetyl)glutathione in the chloroplast. chloroacetyl-chloride:glutathione S-chloroacetyltransferase, encoded by ATShahdara_3G50770. Imported from aragem model, gpr from Uniprot
- Glutathione + H+, proton + Trichloroethene → Hydrochloric acid + S-(1,2-Dichlorovinyl)glutathione in the chloroplast. trichloroethene:glutathione S-(1,2-dichlorovinyl)transferase, encoded by ATShahdara_2G45560. Imported from aragem model, gpr from Uniprot
- Glutathione + H+, proton + Trichloroethene → Hydrochloric acid + S-(1,2-Dichlorovinyl)glutathione in the chloroplast. trichloroethene:glutathione S-(1,2-dichlorovinyl)transferase, encoded by ATShahdara_3G50770. Imported from aragem model, gpr from Uniprot
- NADPH + O2, oxygen + H+, proton + 1,2-Dibromoethane → H2O, water + NADP+ + Hydrobromic acid + 2-Bromoacetaldehyde in the chloroplast. 1,2-dibromoethane,NADPH:oxygen oxidoreductase (RH-hydroxylating or -epoxidizing), encoded by ATShahdara_2G25350. Imported from aragem model, gpr from Uniprot
- Glutathione + H+, proton + 2-Bromoacetaldehyde → Hydrobromic acid + S-(Formylmethyl)glutathione in the chloroplast. 2-bromoacetaldehyde:glutathione S-(formylmethyl)transferase, encoded by ATShahdara_2G45560. Imported from aragem model, gpr from Uniprot
- Glutathione + H+, proton + 2-Bromoacetaldehyde → Hydrobromic acid + S-(Formylmethyl)glutathione in the chloroplast. 2-bromoacetaldehyde:glutathione S-(formylmethyl)transferase, encoded by ATShahdara_3G50770. Imported from aragem model, gpr from Uniprot
- NADPH + O2, oxygen + H+, proton + 1,2-Dibromoethane → H2O, water + NADP+ + Hydrobromic acid + 2-Bromoacetaldehyde in the chloroplast. 1,2-dibromoethane,NADPH:oxygen oxidoreductase (RH-hydroxylating or -epoxidizing), encoded by ATShahdara_3G48870. Imported from aragem model, gpr from Uniprot
- Glutathione + H+, proton + 1,2-Dibromoethane → 2 Hydrobromic acid + Glutathione episulfonium ion in the chloroplast. 1,2-dibromoethane:glutathione ethylenetransferase (episulfonium-forming), encoded by ATShahdara_2G45560. Imported from aragem model, gpr from Uniprot
- Glutathione + H+, proton + 1,2-Dibromoethane → 2 Hydrobromic acid + Glutathione episulfonium ion in the chloroplast. 1,2-dibromoethane:glutathione ethylenetransferase (episulfonium-forming), encoded by ATShahdara_3G50770. Imported from aragem model, gpr from Uniprot
- Glutathione + H+, proton + Aflatoxin B1-exo-8,9-epoxide → Aflatoxin B1exo-8,9-epoxide-GSH in the chloroplast. glutathione-S-transferase, encoded by ATShahdara_2G45560. Imported from aragem model, gpr from Uniprot
- Glutathione + H+, proton + Aflatoxin B1-exo-8,9-epoxide → Aflatoxin B1exo-8,9-epoxide-GSH in the chloroplast. glutathione-S-transferase, encoded by ATShahdara_3G50770. Imported from aragem model, gpr from Uniprot

Genes: ATShahdara_2G45560, ATShahdara_3G50770, ATShahdara_2G25350, ATShahdara_3G48870